One subsystem of Lactobacillus perolens DSM 12744 (Tjmoutinho/Lactobacillus), a genome-scale metabolic model of Schleiferilactobacillus perolens DSM 12744: 4 reactions and 2 genes.
The model file names no subsystems; reactions are grouped by the subsystem or pathway that their identifiers have in BiGG, VMH, KEGG or MetaCyc, so a group may be only a fragment of its pathway.

- ABEE + 2-Amino-4-hydroxy-6-hydroxymethyl-7-8-dihydropteridinediphosphate => PPi + H+ + Dihydropteroate in the cytosol. 2-amino-4-hydroxy-6-hydroxymethyl-7,8-dihydropteridine-diphosphate:4-aminobenzoate 2-amino-4-hydroxydihydropteridine-6-methenyltransferase (EC 2.5.1.15), encoded by 1423792_._3_._peg_._2718.
- ABEE + 6-hydroxymethyl dihydropterin <=> H2O + Dihydropteroate in the cytosol. 2-amino-4-hydroxy-6-hydroxymethyl-7,8-dihydropteridine:4-aminobenzoate 2-amino-4-hydroxydihydropteridine-6-methenyltransferase (EC 2.5.1.15), encoded by 1423792_._3_._peg_._2718.
- ATP + L-Glutamate + Dihydropteroate => ADP + Phosphate + H+ + Dihydrofolate in the cytosol. 7,8-dihydropteroate:L-glutamate ligase (ADP-forming) (EC 6.3.2.12, 6.3.2.17), encoded by 1423792_._3_._peg_._1417 and 1423792_._3_._peg_._1417.
- ATP + L-Glutamate + Tetrahydrofolate => ADP + Phosphate + H+ + THF-L-glutamate in the cytosol. Tetrahydrofolate:L-glutamate gamma-ligase (ADP-forming) (EC 6.3.2.17), encoded by 1423792_._3_._peg_._1417 and 1423792_._3_._peg_._1417.

Genes: 1423792_._3_._peg_._2718, 1423792_._3_._peg_._1417

Subsystem: Folate biosynthesis